AGORA2 Escherichia coli DEC4C: Bile acid metabolism
Organism: Escherichia coli DEC4C
6 reactions and 2 genes.

- Cholate + Nicotinamide adenine dinucleotide ⇌ 3alpha,12alpha-Dihydroxy-7-oxo-5beta-cholanate + proton + Nicotinamide adenine dinucleotide - reduced in the cytosol. 7-alpha-hydroxysteroid dehydrogenase, no gene assigned.
- Cholate [periplasm] + Nicotinamide adenine dinucleotide [cytosol] ⇌ 3alpha,12alpha-Dihydroxy-7-oxo-5beta-cholanate [periplasm] + proton [cytosol] + Nicotinamide adenine dinucleotide - reduced [cytosol]. 7-alpha hydroxysteroid dehydrogenase, NAD+ dependent, cholate specific, periplasmatic, no gene assigned.
- chenodeoxycholate [periplasm] + Nicotinamide adenine dinucleotide [cytosol] ⇌ 7-Dehydrochenodeoxycholate [periplasm] + proton [cytosol] + Nicotinamide adenine dinucleotide - reduced [cytosol]. 7-alpha hydroxysteroid dehydrogenase, NAD+ dependent, chenodeoxycholate specific, periplasmatic, no gene assigned.
- Glycodeoxycholic Acid + Water → deoxycholic acid + Glycine + proton in the periplasm. Glycodeoxycholate hydrolysis by bile salt hydrolase (EC 3.5.1.24), periplasmatic, no gene assigned.
- 3alpha,7alpha,12alpha,24-Tetrahydroxy-5beta-cholestanoyl-CoA + Nicotinamide adenine dinucleotide ⇌ 3alpha,7alpha,12alpha-trihydroxy-24-oxo-5beta-cholestan-26-oyl-CoA(4-) + proton + Nicotinamide adenine dinucleotide - reduced in the cytosol. rxn03289, encoded by BC28_RS04350 or BC28_RS11585.
- Water + Taurodeoxycholic acid → deoxycholic acid + Taurine in the periplasm. Taurodeoxycholate hydrolysis by bile salt hydrolase (EC 3.5.1.24), periplasmatic, no gene assigned.